# Metabolic pathways - Rhodococcus sp. DN22 (part 2 of 5)
KEGG pathway rhoo01100
Organism: Rhodococcus sp. DN22 (Prokaryotes > Bacteria > Actinomycetota > Rhodococcus)
Genes are placed on KEGG's reference pathway by orthology. The organism may not use every step.
Only part of this genome's gene assignments is listed here.

[Pyrimidine deoxyribonucleotide biosynthesis, UDP => dTTP (module M00938, complete in this genome)]
(6) dTDP <=> dTTP. ATP + dTDP <=> ADP + dTTP (R02093, EC 2.7.4.6). Catalysed by nucleoside-diphosphate kinase: ndk.

[UDP-MurNAc biosynthesis, Fru-6P => UDP-MurNAc (module M00995, complete in this genome)]
(1) D-Fructose 6-phosphate <=> D-Glucosamine 6-phosphate. L-Glutamine + D-Fructose 6-phosphate <=> L-Glutamate + D-Glucosamine 6-phosphate (R00768, EC 2.6.1.16). Catalysed by glutamine---fructose-6-phosphate transaminase (isomerizing): glmS (RA302_09530).
(2) D-Glucosamine 6-phosphate <=> alpha-D-Glucosamine 1-phosphate. alpha-D-Glucosamine 1-phosphate <=> D-Glucosamine 6-phosphate (R02060, EC 5.4.2.10). Catalysed by phosphoglucosamine mutase: glmM (RA302_09505).
(3) alpha-D-Glucosamine 1-phosphate <=> N-Acetyl-alpha-D-glucosamine 1-phosphate. Acetyl-CoA + alpha-D-Glucosamine 1-phosphate <=> CoA + N-Acetyl-alpha-D-glucosamine 1-phosphate (R05332, EC 2.3.1.157). Catalysed by bifunctional UDP-N-acetylglucosamine pyrophosphorylase / glucosamine-1-phosphate N-acetyltransferase: glmU (RA302_20975).
(4) N-Acetyl-alpha-D-glucosamine 1-phosphate <=> UDP-N-acetyl-alpha-D-glucosamine. UTP + N-Acetyl-alpha-D-glucosamine 1-phosphate <=> Diphosphate + UDP-N-acetyl-alpha-D-glucosamine (R00416, EC 2.7.7.23). Catalysed by bifunctional UDP-N-acetylglucosamine pyrophosphorylase / glucosamine-1-phosphate N-acetyltransferase: glmU.
(5) UDP-N-acetyl-alpha-D-glucosamine <=> UDP-N-acetyl-3-(1-carboxyvinyl)-D-glucosamine. Phosphoenolpyruvate + UDP-N-acetyl-alpha-D-glucosamine <=> UDP-N-acetyl-3-(1-carboxyvinyl)-D-glucosamine + Orthophosphate (R00660, EC 2.5.1.7). Catalysed by UDP-N-acetylglucosamine 1-carboxyvinyltransferase: murA (RA302_18865).
(6) UDP-N-acetyl-3-(1-carboxyvinyl)-D-glucosamine <=> UDP-N-acetylmuramate. Reaction R03191 or R03192.

[Mycolic acid biosynthesis, meromycolic acid + alpha-carboxyacyl-CoA + trehalose => TMM => TDM/mAGP/GMM (module M00887, complete in this genome)]
(1) Very-long-chain acyl-CoA <=> Very-long-chain alpha-carboxyacyl-CoA. ATP + Very-long-chain acyl-CoA + HCO3- <=> ADP + Orthophosphate + Very-long-chain alpha-carboxyacyl-CoA (R13256, EC 6.4.1.-). Catalysed by acetyl-CoA/propionyl-CoA/long-chain acyl-CoA carboxylase, biotin carboxylase, biotin carboxyl carrier protein: RA302_10500; propionyl-CoA/long-chain acyl-CoA carboxylase carboxyl transferase subunit: RA302_10550; acyl-CoA carboxylase epsilon subunit: RA302_10545.
(2) New starting compound: Meromycolic acid <=> Meromycoloyl-[acp Pks13]. ATP + Meromycolic acid + Acyl-carrier protein <=> AMP + Diphosphate + Meromycoloyl-[acp Pks13] (R13274, EC 6.2.1.-). Catalysed by fatty acyl-AMP ligase FadD32: fadD32 (RA302_01185).
(3) Meromycoloyl-[acp Pks13] + Very-long-chain alpha-carboxyacyl-CoA + alpha,alpha-Trehalose <=> Trehalose mycolic-beta-ketoester. Meromycoloyl-[acp] + Very-long-chain alpha-carboxyacyl-CoA + alpha,alpha-Trehalose <=> Trehalose mycolic-beta-ketoester + CoA + CO2 + Acyl-carrier protein (R13275). Catalysed by polyketide synthase 13: pks13 (RA302_01190).
(4) Trehalose mycolic-beta-ketoester <=> Trehalose monomycolate. Reaction R13276.
(5) Trehalose monomycolate <=> Trehalose dimycolate. 2 Trehalose monomycolate <=> alpha,alpha-Trehalose + Trehalose dimycolate (R13277, EC 2.3.1.122). Catalysed by diacylglycerol O-acyltransferase / trehalose O-mycolyltransferase / mycolyltransferase Ag85: RA302_26345.
(6) From the product of step 4: Trehalose monomycolate <=> mAGP. Trehalose monomycolate + AGP <=> alpha,alpha-Trehalose + mAGP (R13278, EC 2.3.1.-). Catalysed by diacylglycerol O-acyltransferase / trehalose O-mycolyltransferase / mycolyltransferase Ag85: RA302_26345.
(7) From the product of step 4: Trehalose monomycolate + D-Glucose <=> Glucose monomycolate. Trehalose monomycolate + D-Glucose <=> alpha,alpha-Trehalose + Glucose monomycolate (R13280, EC 2.3.1.-). Catalysed by diacylglycerol O-acyltransferase / trehalose O-mycolyltransferase / mycolyltransferase Ag85: RA302_26345.

[Methylcitrate cycle (module M00982, complete in this genome)]
(1) Oxaloacetate + Propanoyl-CoA <=> 2-Methylcitrate. 2-Methylcitrate + CoA <=> Propanoyl-CoA + Oxaloacetate + H2O (R00931, EC 2.3.3.5). Catalysed by 2-methylcitrate synthase: RA302_24505.
(2) 2-Methylcitrate <=> 2-Methyl-trans-aconitate. Reaction R11263.
(3) 2-Methyl-trans-aconitate <=> (Z)-But-2-ene-1,2,3-tricarboxylate. Reaction R11264.
- Alternative to steps 2-3: 2-Methylcitrate <=> (Z)-But-2-ene-1,2,3-tricarboxylate. 2-Methylcitrate <=> (Z)-But-2-ene-1,2,3-tricarboxylate + H2O (R04424, EC 4.2.1.79). Catalysed by 2-methylcitrate dehydratase: RA302_24515.
(4) (Z)-But-2-ene-1,2,3-tricarboxylate <=> (2S,3R)-3-Hydroxybutane-1,2,3-tricarboxylate. (2S,3R)-3-Hydroxybutane-1,2,3-tricarboxylate <=> (Z)-But-2-ene-1,2,3-tricarboxylate + H2O (R04425, EC 4.2.1.99). Catalysed by aconitate hydratase A / 2-methylisocitrate dehydratase: acnA (RA302_14530).
(5) (2S,3R)-3-Hydroxybutane-1,2,3-tricarboxylate <=> Succinate. (2S,3R)-3-Hydroxybutane-1,2,3-tricarboxylate <=> Pyruvate + Succinate (R00409, EC 4.1.3.30). Catalysed by isocitrate/methylisocitrate lyase: aceA (RA302_07885); methylisocitrate lyase: prpB (RA302_24510).
(6) Succinate <=> Fumarate. Reaction R02164.
(7) Fumarate <=> (S)-Malate. Reaction R01082.
(8) (S)-Malate <=> Oxaloacetate. (S)-Malate + Quinone <=> Oxaloacetate + Hydroquinone (R00361, EC 1.1.5.4). Catalysed by malate dehydrogenase (quinone): mqo (RA302_12395).

[Methionine degradation (module M00035, complete in this genome)]
(1) L-Methionine <=> S-Adenosyl-L-methionine. Orthophosphate + Diphosphate + S-Adenosyl-L-methionine <=> ATP + L-Methionine + H2O (R00177, EC 2.5.1.6). Catalysed by S-adenosylmethionine synthetase: metK (RA302_14240).
(2) S-Adenosyl-L-methionine <=> S-Adenosyl-L-homocysteine. S-Adenosyl-L-methionine + DNA cytosine <=> S-Adenosyl-L-homocysteine + 5-Methylcytosine in DNA (R04858, EC 2.1.1.37). Catalysed by DNA (cytosine-5)-methyltransferase 1: dcm (RA302_01670), dcm (RA302_19095), RA302_30300.
(3) S-Adenosyl-L-homocysteine <=> L-Homocysteine. S-Adenosyl-L-homocysteine + H2O <=> Adenosine + L-Homocysteine (R00192, EC 3.13.2.1). Catalysed by adenosylhomocysteinase: ahcY (RA302_10725).
(4) L-Serine + L-Homocysteine <=> L-Cystathionine. L-Serine + L-Homocysteine <=> L-Cystathionine + H2O (R01290, EC 4.2.1.22). Catalysed by cystathionine beta-synthase: RA302_20715.

[Histidine degradation, histidine => N-formiminoglutamate => glutamate (module M00045, complete in this genome)]
(1) L-Histidine <=> Urocanate. L-Histidine <=> Urocanate + Ammonia (R01168, EC 4.3.1.3). Catalysed by histidine ammonia-lyase: hutH (RA302_24940), RA302_25005.
(2) Urocanate <=> 4-Imidazolone-5-propanoate. 4-Imidazolone-5-propanoate <=> Urocanate + H2O (R02914, EC 4.2.1.49). Catalysed by urocanate hydratase: hutU (RA302_24960).
(3) 4-Imidazolone-5-propanoate <=> N-Formimino-L-glutamate. 4-Imidazolone-5-propanoate + H2O <=> N-Formimino-L-glutamate (R02288, EC 3.5.2.7). Catalysed by imidazolonepropionase: hutI (RA302_24965).
(4) N-Formimino-L-glutamate <=> N-Formyl-L-glutamate. Reaction R02286.
(5) N-Formyl-L-glutamate <=> L-Glutamate. Reaction R00525.
- Alternative to steps 4-5: N-Formimino-L-glutamate <=> L-Glutamate. N-Formimino-L-glutamate + H2O <=> L-Glutamate + Formamide (R02285, EC 3.5.3.8). Catalysed by formiminoglutamase: hutG (RA302_24970).

[Citrate cycle, first carbon oxidation, oxaloacetate => 2-oxoglutarate (module M00010, complete in this genome)]
(1) Oxaloacetate + Acetyl-CoA <=> Citrate. Citrate + CoA <=> Acetyl-CoA + H2O + Oxaloacetate (R00351, EC 2.3.3.5). Catalysed by 2-methylcitrate synthase: RA302_24505.
(2) Citrate <=> Isocitrate. Citrate <=> cis-Aconitate + H2O (R01325, EC 4.2.1.3). Catalysed by aconitate hydratase A / 2-methylisocitrate dehydratase: acnA. Then: Isocitrate <=> cis-Aconitate + H2O (R01900, EC 4.2.1.3). Catalysed by aconitate hydratase A / 2-methylisocitrate dehydratase: acnA. Alternatively: Citrate <=> Isocitrate (R01324, EC 4.2.1.3). Catalysed by aconitate hydratase A / 2-methylisocitrate dehydratase: acnA.
(3) Isocitrate <=> 2-Oxoglutarate. Reaction R01899 then R00268 or R00267 or R00709.

[Pentose phosphate pathway, non-oxidative phase, fructose-6P => ribose-5P (module M00007, complete in this genome)]
(1) D-Fructose 6-phosphate + D-Glyceraldehyde 3-phosphate <=> D-Erythrose 4-phosphate + D-Xylulose 5-phosphate (R01067, EC 2.2.1.1). Catalysed by transketolase: tkt (RA302_14415).
(2) D-Erythrose 4-phosphate + D-Fructose 6-phosphate <=> Sedoheptulose 7-phosphate + D-Glyceraldehyde 3-phosphate. Sedoheptulose 7-phosphate + D-Glyceraldehyde 3-phosphate <=> D-Erythrose 4-phosphate + D-Fructose 6-phosphate (R08575, EC 2.2.1.2). Catalysed by transaldolase: tal (RA302_14410).
(3) Sedoheptulose 7-phosphate + D-Glyceraldehyde 3-phosphate <=> D-Ribose 5-phosphate + D-Xylulose 5-phosphate (R01641, EC 2.2.1.1). Catalysed by transketolase: tkt.
(4) D-Xylulose 5-phosphate <=> D-Ribulose 5-phosphate. D-Ribulose 5-phosphate <=> D-Xylulose 5-phosphate (R01529, EC 5.1.3.1). Catalysed by ribulose-phosphate 3-epimerase: rpe (RA302_14280).
(5) D-Ribulose 5-phosphate <=> D-Ribose 5-phosphate. Reaction R01056.

[Glycine cleavage system (module M00621, complete in this genome)]
(1) Glycine + Lipoylprotein <=> [Protein]-S8-aminomethyldihydrolipoyllysine + CO2 (R03425, EC 1.4.4.2). Catalysed by glycine cleavage system P protein (glycine dehydrogenase): gcvP (RA302_15285).
(2) [Protein]-S8-aminomethyldihydrolipoyllysine + Tetrahydrofolate <=> Dihydrolipoylprotein + 5,10-Methylenetetrahydrofolate + Ammonia (R04125, EC 2.1.2.10). Catalysed by glycine cleavage system T protein (aminomethyltransferase): gcvT (RA302_17285).
(3) Dihydrolipoylprotein <=> Lipoylprotein. Dihydrolipoylprotein + NAD+ <=> Lipoylprotein + NADH + H+ (R03815, EC 1.8.1.4). Catalysed by dihydrolipoyl dehydrogenase: lpdA (RA302_07705), lpdA (RA302_22435), lpdA (RA302_24480), lpdA (RA302_29740).
(4) From the substrate of step 2: Glycine + Tetrahydrofolate <=> Ammonia + 5,10-Methylenetetrahydrofolate. Glycine + Tetrahydrofolate + NAD+ <=> 5,10-Methylenetetrahydrofolate + Ammonia + CO2 + NADH + H+ (R01221, EC 1.4.1.27). Catalysed by glycine cleavage system P protein (glycine dehydrogenase): gcvP; dihydrolipoyl dehydrogenase: lpdA; glycine cleavage system T protein (aminomethyltransferase): gcvT; glycine cleavage system H protein: gcvH (RA302_15310).

[Catechol ortho-cleavage, catechol => 3-oxoadipate (module M00568, complete in this genome)]
(1) Catechol <=> cis,cis-Muconate. Catechol + Oxygen <=> cis,cis-Muconate (R00817, EC 1.13.11.1). Catalysed by catechol 1,2-dioxygenase: catA (RA302_26390).
(2) cis,cis-Muconate <=> (S)-5-Oxo-2,5-dihydrofuran-2-acetate (R06989, EC 5.5.1.1). Catalysed by muconate cycloisomerase: RA302_26385.
(3) (S)-5-Oxo-2,5-dihydrofuran-2-acetate <=> 2-Oxo-2,3-dihydrofuran-5-acetate (R06990, EC 5.3.3.4). Catalysed by muconolactone D-isomerase: catC (RA302_26380).
(4) 2-Oxo-2,3-dihydrofuran-5-acetate <=> 3-Oxoadipate. 2-Oxo-2,3-dihydrofuran-5-acetate + H2O <=> 3-Oxoadipate (R02991, EC 3.1.1.24). Catalysed by 3-oxoadipate enol-lactonase / 4-carboxymuconolactone decarboxylase: pcaD (RA302_25710).

[dTDP-L-Rha biosynthesis, Glc-1P => dTDP-L-Rha (module M00793, complete in this genome)]
(1) D-Glucose 1-phosphate <=> dTDP-glucose. dTTP + D-Glucose 1-phosphate <=> Diphosphate + dTDP-glucose (R02328, EC 2.7.7.24). Catalysed by glucose-1-phosphate thymidylyltransferase: rfbA (RA302_01295).
(2) dTDP-glucose <=> dTDP-4-oxo-6-deoxy-D-glucose. dTDP-glucose <=> dTDP-4-oxo-6-deoxy-D-glucose + H2O (R06513, EC 4.2.1.46). Catalysed by dTDP-glucose 4,6-dehydratase: rfbB (RA302_01300).
(3) dTDP-4-oxo-6-deoxy-D-glucose <=> dTDP-4-dehydro-beta-L-rhamnose (R06514, EC 5.1.3.13). Catalysed by dTDP-4-dehydrorhamnose 3,5-epimerase: rfbC (RA302_01290).
(4) dTDP-4-dehydro-beta-L-rhamnose <=> dTDP-L-rhamnose. dTDP-L-rhamnose + NADP+ <=> dTDP-4-dehydro-beta-L-rhamnose + NADPH + H+ (R02777, EC 1.1.1.133). Catalysed by dTDP-4-dehydrorhamnose reductase: rfbD (RA302_10630).

[Lipoic acid biosynthesis, plants and bacteria, octanoyl-ACP => dihydrolipoyl-E2/H (module M00881, complete in this genome)]
(1) Octanoyl-[acp] <=> [Lipoyl-carrier protein E2]-N6-octanoyl-L-lysine. Octanoyl-[acp] + Lipoyl-carrier protein E2 <=> [Lipoyl-carrier protein E2]-N6-octanoyl-L-lysine + Acyl-carrier protein (R12427, EC 2.3.1.181). Catalysed by lipoyl(octanoyl) transferase: lipB (RA302_17310).
(2) [Lipoyl-carrier protein E2]-N6-octanoyl-L-lysine <=> Enzyme N6-(dihydrolipoyl)lysine. [Lipoyl-carrier protein E2]-N6-octanoyl-L-lysine + [Fe-S] cluster scaffold protein carrying a [4Fe-4S]2+ cluster + 2 S-Adenosyl-L-methionine + 2 Reduced [2Fe-2S] ferredoxin + 8 H+ <=> Enzyme N6-(dihydrolipoyl)lysine + [Fe-S] cluster scaffold protein + 2 Hydrogen sulfide + 4 Fe2+ + 2 L-Methionine + 2 5'-Deoxyadenosine + 2 Oxidized [2Fe-2S] ferredoxin (R12423, EC 2.8.1.8). Catalysed by lipoyl synthase: lipA (RA302_17315), lipA (RA302_24430).
(3) From the substrate of step 1: Octanoyl-[acp] <=> [Glycine cleavage system H]-N6-octanoyl-L-lysine. Octanoyl-[acp] + Glycine cleavage system H <=> [Glycine cleavage system H]-N6-octanoyl-L-lysine + Acyl-carrier protein (R12428, EC 2.3.1.181). Catalysed by lipoyl(octanoyl) transferase: lipB.
(4) [Glycine cleavage system H]-N6-octanoyl-L-lysine <=> Dihydrolipoylprotein. [Glycine cleavage system H]-N6-octanoyl-L-lysine + [Fe-S] cluster scaffold protein carrying a [4Fe-4S]2+ cluster + 2 S-Adenosyl-L-methionine + 2 Reduced [2Fe-2S] ferredoxin + 8 H+ <=> Dihydrolipoylprotein + [Fe-S] cluster scaffold protein + 2 Hydrogen sulfide + 4 Fe2+ + 2 L-Methionine + 2 5'-Deoxyadenosine + 2 Oxidized [2Fe-2S] ferredoxin (R12424, EC 2.8.1.8). Catalysed by lipoyl synthase: lipA.

[Thiamine salvage pathway, HMP/HET => TMP (module M00899, complete in this genome)]
(1) 5-(2-Hydroxyethyl)-4-methylthiazole <=> 4-Methyl-5-(2-phosphooxyethyl)thiazole. ATP + 5-(2-Hydroxyethyl)-4-methylthiazole <=> ADP + 4-Methyl-5-(2-phosphooxyethyl)thiazole (R04448, EC 2.7.1.50). Catalysed by hydroxyethylthiazole kinase: thiM (RA302_17410).
(2) New starting compound: 4-Amino-5-hydroxymethyl-2-methylpyrimidine <=> 4-Amino-2-methyl-5-(phosphooxymethyl)pyrimidine. ATP + 4-Amino-5-hydroxymethyl-2-methylpyrimidine <=> ADP + 4-Amino-2-methyl-5-(phosphooxymethyl)pyrimidine (R03471, EC 2.7.1.49). Catalysed by hydroxymethylpyrimidine/phosphomethylpyrimidine kinase: thiD (RA302_07435).
(3) 4-Amino-2-methyl-5-(phosphooxymethyl)pyrimidine <=> 4-Amino-5-hydroxymethyl-2-methylpyrimidine diphosphate. ATP + 4-Amino-2-methyl-5-(phosphooxymethyl)pyrimidine <=> ADP + 4-Amino-5-hydroxymethyl-2-methylpyrimidine diphosphate (R04509, EC 2.7.4.7). Catalysed by hydroxymethylpyrimidine/phosphomethylpyrimidine kinase: thiD.
(4) 4-Amino-5-hydroxymethyl-2-methylpyrimidine diphosphate + 4-Methyl-5-(2-phosphooxyethyl)thiazole <=> Thiamin monophosphate. 4-Amino-5-hydroxymethyl-2-methylpyrimidine diphosphate + 4-Methyl-5-(2-phosphooxyethyl)thiazole <=> Diphosphate + Thiamin monophosphate (R03223, EC 2.5.1.3). Catalysed by thiamine-phosphate pyrophosphorylase: thiE (RA302_07395).

[Serine biosynthesis, glycerate-3P => serine (module M00020, complete in this genome)]
(1) 3-Phospho-D-glycerate <=> 3-Phosphonooxypyruvate. 3-Phospho-D-glycerate + NAD+ <=> 3-Phosphonooxypyruvate + NADH + H+ (R01513, EC 1.1.1.95). Catalysed by D-3-phosphoglycerate dehydrogenase / 2-oxoglutarate reductase: serA (RA302_11650).
(2) 3-Phosphonooxypyruvate <=> O-Phospho-L-serine. O-Phospho-L-serine + 2-Oxoglutarate <=> 3-Phosphonooxypyruvate + L-Glutamate (R04173, EC 2.6.1.52). Catalysed by phosphoserine aminotransferase: serC (RA302_22550).
(3) O-Phospho-L-serine <=> L-Serine. O-Phospho-L-serine + H2O <=> L-Serine + Orthophosphate (R00582, EC 3.1.3.3). Catalysed by phosphoserine phosphatase: serB (RA302_11440).

[Adenine ribonucleotide biosynthesis, IMP => ADP,ATP (module M00049, complete in this genome)]
(1) IMP <=> N6-(1,2-Dicarboxyethyl)-AMP. GTP + IMP + L-Aspartate <=> GDP + Orthophosphate + N6-(1,2-Dicarboxyethyl)-AMP (R01135, EC 6.3.4.4). Catalysed by adenylosuccinate synthase: RA302_24625.
(2) N6-(1,2-Dicarboxyethyl)-AMP <=> AMP. N6-(1,2-Dicarboxyethyl)-AMP <=> Fumarate + AMP (R01083, EC 4.3.2.2). Catalysed by adenylosuccinate lyase: purB.
(3) AMP => ADP. Reaction R00127 or R00333.
(4) ADP <=> ATP. ATP + NDP <=> ADP + Nucleoside triphosphate (R00331, EC 2.7.4.6). Catalysed by nucleoside-diphosphate kinase: ndk.

[Biotin biosynthesis, pimeloyl-ACP/CoA => biotin (module M00123, complete in this genome)]
(1) Pimeloyl-[acyl-carrier protein] <=> 8-Amino-7-oxononanoate. Reaction R10124.
(2) New starting compound: Pimeloyl-CoA <=> 8-Amino-7-oxononanoate. Reaction R03210.
(3) 8-Amino-7-oxononanoate <=> 7,8-Diaminononanoate. S-Adenosyl-L-methionine + 8-Amino-7-oxononanoate <=> S-Adenosyl-4-methylthio-2-oxobutanoate + 7,8-Diaminononanoate (R03231, EC 2.6.1.62). Catalysed by adenosylmethionine---8-amino-7-oxononanoate aminotransferase: RA302_16745.
(4) 7,8-Diaminononanoate <=> Dethiobiotin. ATP + 7,8-Diaminononanoate + CO2 <=> ADP + Orthophosphate + Dethiobiotin (R03182, EC 6.3.3.3). Catalysed by dethiobiotin synthetase: bioD (RA302_16735).
(5) Dethiobiotin <=> Biotin. Dethiobiotin + Sulfur donor + 2 S-Adenosyl-L-methionine + 2 e- + 2 H+ <=> Biotin + 2 L-Methionine + 2 5'-Deoxyadenosine (R01078, EC 2.8.1.6). Catalysed by biotin synthase: bioB (RA302_16655).

[Propanoyl-CoA metabolism, propanoyl-CoA => succinyl-CoA (module M00741, complete in this genome)]
(1) Propanoyl-CoA <=> (S)-Methylmalonyl-CoA. ATP + Propanoyl-CoA + HCO3- <=> ADP + Orthophosphate + (S)-Methylmalonyl-CoA (R01859, EC 6.4.1.3). Catalysed by acetyl-CoA/propionyl-CoA/long-chain acyl-CoA carboxylase, biotin carboxylase, biotin carboxyl carrier protein: RA302_10500; acetyl-CoA/propionyl-CoA carboxylase carboxyl transferase subunit: RA302_17595; propionyl-CoA/long-chain acyl-CoA carboxylase carboxyl transferase subunit: RA302_10550; acyl-CoA carboxylase epsilon subunit: RA302_10545.
(2) (S)-Methylmalonyl-CoA <=> (R)-Methylmalonyl-CoA. (R)-Methylmalonyl-CoA <=> (S)-Methylmalonyl-CoA (R02765, EC 5.1.99.1). Catalysed by methylmalonyl-CoA/ethylmalonyl-CoA epimerase: mce (RA302_18820).
(3) (R)-Methylmalonyl-CoA <=> Succinyl-CoA (R00833, EC 5.4.99.2). Catalysed by methylmalonyl-CoA mutase: mutA (RA302_14630), scpA (RA302_14635).

[Assimilatory sulfate reduction, sulfate => H2S (module M00176, complete in this genome)]
(1) Sulfate <=> Adenylyl sulfate. ATP + Sulfate <=> Diphosphate + Adenylyl sulfate (R00529, EC 2.7.7.4). Catalysed by bifunctional enzyme CysN/CysC: cysC (RA302_00700), cysN (RA302_08280), cysC (RA302_19045); sulfate adenylyltransferase subunit 2: cysD (RA302_00705), cysD (RA302_08275), cysD (RA302_17970), cysD (RA302_19050).
(2) Adenylyl sulfate <=> 3'-Phosphoadenylyl sulfate. ATP + Adenylyl sulfate <=> ADP + 3'-Phosphoadenylyl sulfate (R00509, EC 2.7.1.25). Catalysed by bifunctional enzyme CysN/CysC: cysC, cysN.
(3) 3'-Phosphoadenylyl sulfate <=> Sulfite. Thioredoxin + 3'-Phosphoadenylyl sulfate <=> Thioredoxin disulfide + Sulfite + Adenosine 3',5'-bisphosphate (R02021, EC 1.8.4.8). Catalysed by phosphoadenosine phosphosulfate reductase: RA302_17965.
(4) Sulfite <=> Hydrogen sulfide. Reaction R00858 or R00859.

[Leucine biosynthesis, 2-oxoisovalerate => 2-oxoisocaproate (module M00432, complete in this genome)]
(1) 3-Methyl-2-oxobutanoic acid + Acetyl-CoA <=> alpha-Isopropylmalate. alpha-Isopropylmalate + CoA <=> Acetyl-CoA + 3-Methyl-2-oxobutanoic acid + H2O (R01213, EC 2.3.3.13). Catalysed by 2-isopropylmalate synthase: RA302_05185.
(2) alpha-Isopropylmalate => (2R,3S)-3-Isopropylmalate. alpha-Isopropylmalate <=> 2-Isopropylmaleate + H2O (R03968, EC 4.2.1.33). Catalysed by 3-isopropylmalate/(R)-2-methylmalate dehydratase large subunit: leuC (RA302_11700); 3-isopropylmalate/(R)-2-methylmalate dehydratase small subunit: leuD (RA302_11705). Then: (2R,3S)-3-Isopropylmalate <=> 2-Isopropylmaleate + H2O (R04001, EC 4.2.1.33). Catalysed by 3-isopropylmalate/(R)-2-methylmalate dehydratase large subunit: leuC; 3-isopropylmalate/(R)-2-methylmalate dehydratase small subunit: leuD.
(3) (2R,3S)-3-Isopropylmalate <=> 4-Methyl-2-oxopentanoate. Reaction R04426 then R01652.

[Cysteine biosynthesis, serine => cysteine (module M00021, complete in this genome)]
(1) L-Serine <=> O-Acetyl-L-serine. L-Serine + Acetyl-CoA <=> O-Acetyl-L-serine + CoA (R00586, EC 2.3.1.30). Catalysed by serine O-acetyltransferase: epsC (RA302_05285).
(2) O-Acetyl-L-serine + Hydrogen sulfide <=> L-Cysteine. O-Acetyl-L-serine + Hydrogen sulfide <=> L-Cysteine + Acetate (R00897, EC 2.5.1.47). Catalysed by cysteine synthase: RA302_08385.

[Proline biosynthesis, glutamate => proline (module M00015, complete in this genome)]
(1) L-Glutamate <=> L-Glutamyl 5-phosphate. ATP + L-Glutamate <=> ADP + L-Glutamyl 5-phosphate (R00239, EC 2.7.2.11). Catalysed by glutamate 5-kinase: proB (RA302_18185).
(2) L-Glutamyl 5-phosphate <=> L-Glutamate 5-semialdehyde. Reaction R03313.
(3) L-Glutamate 5-semialdehyde <=> (S)-1-Pyrroline-5-carboxylate. L-Glutamate 5-semialdehyde <=> (S)-1-Pyrroline-5-carboxylate + H2O (R03314). Non-enzymatic.
(4) (S)-1-Pyrroline-5-carboxylate <=> L-Proline. L-Proline + NADP+ <=> (S)-1-Pyrroline-5-carboxylate + NADPH + H+ (R01251, EC 1.5.1.2). Catalysed by pyrroline-5-carboxylate reductase: proC (RA302_08175).

[Galactose degradation, Leloir pathway, galactose => alpha-D-glucose-1P (module M00632, complete in this genome)]
(1) D-Galactose <=> alpha-D-Galactose. Reaction R10619.
(2) alpha-D-Galactose <=> alpha-D-Galactose 1-phosphate. ATP + alpha-D-Galactose <=> ADP + alpha-D-Galactose 1-phosphate (R01092, EC 2.7.1.6). Catalysed by galactokinase: galK (RA302_26965).
(3) alpha-D-Galactose 1-phosphate + UDP-glucose <=> UDP-alpha-D-galactose + D-Glucose 1-phosphate. UDP-glucose + alpha-D-Galactose 1-phosphate <=> D-Glucose 1-phosphate + UDP-alpha-D-galactose (R00955, EC 2.7.7.12). Catalysed by UDPglucose--hexose-1-phosphate uridylyltransferase: galT (RA302_26960).
(4) UDP-alpha-D-galactose <=> UDP-glucose. Reaction R00291.

[Phosphate acetyltransferase-acetate kinase pathway, acetyl-CoA => acetate (module M00579, complete in this genome)]
(1) Acetyl-CoA <=> Acetyl phosphate. Acetyl-CoA + Orthophosphate <=> CoA + Acetyl phosphate (R00230, EC 2.3.1.8). Catalysed by phosphate acetyltransferase: pta (RA302_07360).
(2) Acetyl phosphate <=> Acetate. ATP + Acetate <=> ADP + Acetyl phosphate (R00315, EC 2.7.2.1). Catalysed by acetate kinase: RA302_07365.

[Tetrahydrofolate biosynthesis, GTP => THF (module M00126, partly present)]
(1) GTP <=> Formamidopyrimidine nucleoside triphosphate. GTP + H2O <=> Formamidopyrimidine nucleoside triphosphate (R00428, EC 3.5.4.16). Catalysed by GTP cyclohydrolase IA: folE (RA302_03375).
(2) Formamidopyrimidine nucleoside triphosphate <=> 2,5-Diaminopyrimidine nucleoside triphosphate. Formamidopyrimidine nucleoside triphosphate + H2O <=> 2,5-Diaminopyrimidine nucleoside triphosphate + Formate (R05046, EC 3.5.4.16). Catalysed by GTP cyclohydrolase IA: folE.
(3) 2,5-Diaminopyrimidine nucleoside triphosphate <=> 2,5-Diamino-6-(5'-triphosphoryl-3',4'-trihydroxy-2'-oxopentyl)-amino-4-oxopyrimidine (R05048, EC 3.5.4.16). Catalysed by GTP cyclohydrolase IA: folE.
(4) 2,5-Diamino-6-(5'-triphosphoryl-3',4'-trihydroxy-2'-oxopentyl)-amino-4-oxopyrimidine <=> 7,8-Dihydroneopterin 3'-triphosphate. 7,8-Dihydroneopterin 3'-triphosphate + H2O <=> 2,5-Diamino-6-(5'-triphosphoryl-3',4'-trihydroxy-2'-oxopentyl)-amino-4-oxopyrimidine (R04639, EC 3.5.4.16). Catalysed by GTP cyclohydrolase IA: folE.
(5) 7,8-Dihydroneopterin 3'-triphosphate <=> Dihydroneopterin phosphate. Reaction R04638.
(6) Dihydroneopterin phosphate <=> 7,8-Dihydroneopterin. Reaction R04621.
- Alternative to steps 5-6: 7,8-Dihydroneopterin 3'-triphosphate <=> 7,8-Dihydroneopterin. 7,8-Dihydroneopterin 3'-triphosphate + 3 H2O <=> 7,8-Dihydroneopterin + 3 Orthophosphate (R04620, EC 3.1.3.1). Catalysed by alkaline phosphatase: phoA (RA302_09875).
(7) 7,8-Dihydroneopterin <=> 6-(Hydroxymethyl)-7,8-dihydropterin. 7,8-Dihydroneopterin <=> Glycolaldehyde + 6-(Hydroxymethyl)-7,8-dihydropterin (R03504, EC 4.1.2.25). Catalysed by 7,8-dihydroneopterin aldolase/epimerase/oxygenase: folB (RA302_03385).
(8) 6-(Hydroxymethyl)-7,8-dihydropterin <=> 6-Hydroxymethyl-7,8-dihydropterin diphosphate. ATP + 6-(Hydroxymethyl)-7,8-dihydropterin <=> AMP + 6-Hydroxymethyl-7,8-dihydropterin diphosphate (R03503, EC 2.7.6.3). Catalysed by 2-amino-4-hydroxy-6-hydroxymethyldihydropteridine diphosphokinase: folK (RA302_03390).
(9) From the product of step 7: 6-(Hydroxymethyl)-7,8-dihydropterin <=> Dihydropteroate. 6-(Hydroxymethyl)-7,8-dihydropterin + 4-Aminobenzoate <=> Dihydropteroate + H2O (R03066, EC 2.5.1.15). Catalysed by dihydropteroate synthase: folP (RA302_03380).
(10) From the product of step 8: 6-Hydroxymethyl-7,8-dihydropterin diphosphate <=> Dihydropteroate. 6-Hydroxymethyl-7,8-dihydropterin diphosphate + 4-Aminobenzoate <=> Diphosphate + Dihydropteroate (R03067, EC 2.5.1.15). Catalysed by dihydropteroate synthase: folP.
(11) Dihydropteroate <=> Dihydrofolate. Reaction R02237.
(12) Dihydrofolate <=> Tetrahydrofolate. Reaction R00936 or R00939.

[Reductive pentose phosphate cycle (Calvin cycle) (module M00165, partly present)]
(1) CO2 + D-Ribulose 1,5-bisphosphate <=> 3-Phospho-D-glycerate. Reaction R00024.
(2) 3-Phospho-D-glycerate <=> 3-Phospho-D-glyceroyl phosphate. Reaction R01512.
(3) 3-Phospho-D-glyceroyl phosphate <=> D-Glyceraldehyde 3-phosphate. Reaction R01061 (gap), as in step 6 of module M00001.
(4) D-Glyceraldehyde 3-phosphate <=> Glycerone phosphate. Reaction R01015 (tpiA), as in step 5 of module M00001.
(5) D-Glyceraldehyde 3-phosphate + Glycerone phosphate <=> D-Fructose 1,6-bisphosphate. Reaction R01068 (fbaA), as in step 4 of module M00001.
(6) D-Fructose 1,6-bisphosphate <=> D-Fructose 6-phosphate. D-Fructose 1,6-bisphosphate + H2O <=> D-Fructose 6-phosphate + Orthophosphate (R00762, EC 3.1.3.11). Catalysed by fructose-1,6-bisphosphatase II: glpX (RA302_20580).
(7) D-Fructose 6-phosphate + D-Glyceraldehyde 3-phosphate <=> D-Erythrose 4-phosphate + D-Xylulose 5-phosphate. Reaction R01067 (tkt), as in step 1 of module M00007.
(8) D-Erythrose 4-phosphate + Glycerone phosphate <=> Sedoheptulose 1,7-bisphosphate. Sedoheptulose 1,7-bisphosphate <=> Glycerone phosphate + D-Erythrose 4-phosphate (R01829, EC 4.1.2.13). Catalysed by fructose-bisphosphate aldolase, class II: fbaA.
(9) From the product of step 7: D-Erythrose 4-phosphate + D-Fructose 6-phosphate <=> Sedoheptulose 7-phosphate + D-Glyceraldehyde 3-phosphate. Reaction R08575 (tal), as in step 2 of module M00007.
(10) From the product of step 8: Sedoheptulose 1,7-bisphosphate <=> Sedoheptulose 7-phosphate. Reaction R01845.
(11) Sedoheptulose 7-phosphate + D-Glyceraldehyde 3-phosphate <=> D-Ribose 5-phosphate + D-Xylulose 5-phosphate. Reaction R01641 (tkt), as in step 3 of module M00007.
(12) D-Ribose 5-phosphate <=> D-Ribulose 5-phosphate. Reaction R01056.
(13) From the product of step 11: D-Xylulose 5-phosphate <=> D-Ribulose 5-phosphate. Reaction R01529 (rpe), as in step 4 of module M00007.
(14) D-Ribulose 5-phosphate <=> D-Ribulose 1,5-bisphosphate. Reaction R01523.

[Deoxyribonucleotide biosynthesis, ADP/GDP/CDP/UDP => dATP/dGTP/dCTP/dUTP (module M00053, partly present)]
(1) ADP <=> dADP. dADP + Thioredoxin disulfide + H2O <=> Thioredoxin + ADP (R02017, EC 1.17.4.1). Catalysed by ribonucleoside-diphosphate reductase alpha chain: nrdE.
(2) dADP <=> dATP. ATP + dADP <=> ADP + dATP (R01137, EC 2.7.4.6). Catalysed by nucleoside-diphosphate kinase: ndk.
(3) New starting compound: GDP <=> dGDP. dGDP + Thioredoxin disulfide + H2O <=> GDP + Thioredoxin (R02019, EC 1.17.4.1). Catalysed by ribonucleoside-diphosphate reductase alpha chain: nrdE.
(4) dGDP <=> dGTP. ATP + dGDP <=> ADP + dGTP (R01857, EC 2.7.4.6). Catalysed by nucleoside-diphosphate kinase: ndk.
(5) New starting compound: CDP <=> dCDP. dCDP + Thioredoxin disulfide + H2O <=> Thioredoxin + CDP (R02024, EC 1.17.4.1). Catalysed by ribonucleoside-diphosphate reductase alpha chain: nrdE.
(6) dCDP <=> dCTP. ATP + dCDP <=> ADP + dCTP (R02326, EC 2.7.4.6). Catalysed by nucleoside-diphosphate kinase: ndk.
(7) New starting compound: UDP <=> dUDP. Reaction R02018 (nrdE), as in step 1 of module M00938.
(8) dUDP <=> dUTP. Reaction R02331 (ndk), as in step 2 of module M00938.

[Cobalamin biosynthesis, aerobic, uroporphyrinogen III => precorrin 2 => cobyrinate a,c-diamide (module M00925, partly present)]
(1) Uroporphyrinogen III <=> Precorrin 2. 2 S-Adenosyl-L-methionine + Uroporphyrinogen III <=> 2 S-Adenosyl-L-homocysteine + Precorrin 2 (R03194, EC 2.1.1.107). Catalysed by uroporphyrin-III C-methyltransferase / precorrin-2 dehydrogenase / sirohydrochlorin ferrochelatase: cobA (RA302_12425).
(2) Precorrin 2 <=> Precorrin 3A. S-Adenosyl-L-methionine + Precorrin 2 <=> S-Adenosyl-L-homocysteine + Precorrin 3A + H+ (R03948, EC 2.1.1.130). Catalysed by precorrin-2 C20-methyltransferase / precorrin-3B C17-methyltransferase: cobJ (RA302_14910).
(3) Precorrin 3A <=> Precorrin 3B. Precorrin 3A + Oxygen + NADH + H+ <=> Precorrin 3B + NAD+ + H2O (R05217, EC 1.14.13.83). Catalysed by precorrin-3B synthase: cobG (RA302_14900).
(4) Precorrin 3B <=> Precorrin 4. S-Adenosyl-L-methionine + Precorrin 3B <=> S-Adenosyl-L-homocysteine + Precorrin 4 (R05180, EC 2.1.1.131). Catalysed by precorrin-2 C20-methyltransferase / precorrin-3B C17-methyltransferase: cobJ.
(5) Precorrin 4 <=> Precorrin 5. S-Adenosyl-L-methionine + Precorrin 4 <=> S-Adenosyl-L-homocysteine + Precorrin 5 (R05181, EC 2.1.1.133). Catalysed by precorrin-4/cobalt-precorrin-4 C11-methyltransferase: cobM (RA302_14970).
(6) Precorrin 5 <=> Precorrin 6X. Precorrin 6X + Acetate + S-Adenosyl-L-homocysteine <=> Precorrin 5 + S-Adenosyl-L-methionine + H2O (R05219, EC 2.1.1.152). Catalysed by precorrin-6A synthase: cobF (RA302_21745).
(7) Precorrin 6X <=> Precorrin 6Y. Reaction R05150.
(8) Precorrin 6Y <=> Precorrin 8X. 2 S-Adenosyl-L-methionine + Precorrin 6Y <=> 2 S-Adenosyl-L-homocysteine + Precorrin 8X + CO2 (R05149, EC 2.1.1.132). Catalysed by precorrin-6B C5,15-methyltransferase / cobalt-precorrin-6B C5,C15-methyltransferase: cbiE (RA302_14975).
(9) Precorrin 8X <=> Hydrogenobyrinate. Reaction R05177.
(10) Hydrogenobyrinate <=> Hydrogenobyrinate a,c diamide. Reaction R05224.
(11) Hydrogenobyrinate a,c diamide <=> Cob(II)yrinate a,c diamide. Hydrogenobyrinate a,c diamide + Cobalt ion + ATP + H2O <=> Cob(II)yrinate a,c diamide + Orthophosphate + ADP + H+ (R05227, EC 6.6.1.2). Catalysed by cobaltochelatase CobN: cobN (RA302_14895).

[Citrate cycle (TCA cycle, Krebs cycle) (module M00009, partly present)]
(1) Acetyl-CoA + Oxaloacetate <=> Citrate. Reaction R00351 (RA302_24505), as in step 1 of module M00010.
(2) Citrate <=> Isocitrate. Reaction R01325 (acnA), as in step 2 of module M00010. Then: Reaction R01900 (acnA), as in step 2 of module M00010. Alternatively: Reaction R01324 (acnA), as in step 2 of module M00010.
(3) Isocitrate <=> 2-Oxoglutarate. Reaction R01899 then R00268 or R00267 or R00709.
(4) 2-Oxoglutarate + Enzyme N6-(lipoyl)lysine => [Dihydrolipoyllysine-residue succinyltransferase] S-succinyldihydrolipoyllysine. 2-Oxoglutarate + Thiamin diphosphate <=> 3-Carboxy-1-hydroxypropyl-ThPP + CO2 (R00621, EC 1.2.4.2). Catalysed by multifunctional 2-oxoglutarate metabolism enzyme: RA302_19995. Then: 3-Carboxy-1-hydroxypropyl-ThPP + Enzyme N6-(lipoyl)lysine <=> [Dihydrolipoyllysine-residue succinyltransferase] S-succinyldihydrolipoyllysine + Thiamin diphosphate (R03316, EC 1.2.4.2). Catalysed by multifunctional 2-oxoglutarate metabolism enzyme: RA302_19995. Alternatively: 2-Oxoglutarate + Enzyme N6-(lipoyl)lysine <=> [Dihydrolipoyllysine-residue succinyltransferase] S-succinyldihydrolipoyllysine + CO2 (R01700, EC 1.2.4.2). Catalysed by multifunctional 2-oxoglutarate metabolism enzyme: RA302_19995.
(5) [Dihydrolipoyllysine-residue succinyltransferase] S-succinyldihydrolipoyllysine => Succinyl-CoA + Enzyme N6-(dihydrolipoyl)lysine. Succinyl-CoA + Enzyme N6-(dihydrolipoyl)lysine <=> CoA + [Dihydrolipoyllysine-residue succinyltransferase] S-succinyldihydrolipoyllysine (R02570, EC 2.3.1.61). Catalysed by multifunctional 2-oxoglutarate metabolism enzyme: RA302_19995.
